Pentose phosphate pathway in an organism or community that the file does not name
Subsystem of cmtKEGGModel (sysbiomics/Cordyceps_militaris-GEM), a genome-scale metabolic model of an organism or community that the file does not name. It holds 18 reactions and 23 genes.

1. ATP:D-ribose 5-phosphotransferase (R01051), EC 2.7.1.15
   ATP + D-Ribose <-> ADP + D-Ribose 5-phosphate  (system)
   Genes: CCM_05337

2. ATP:D-ribose-5-phosphate diphosphotransferase (R01049), EC 2.7.6.1
   ATP + D-Ribose 5-phosphate <-> AMP + 5-Phospho-alpha-D-ribose 1-diphosphate  (system)
   Genes: (CCM_00434) or (CCM_02500) or (CCM_04665)

3. D-ribose-5-phosphate aldose-ketose-isomerase (R01056), EC 5.3.1.6
   D-Ribose 5-phosphate <-> D-Ribulose 5-phosphate  (system)
   Genes: (CCM_00462) or (CCM_01641) or (CCM_08256)

4. 6-phospho-D-gluconate:NADP+ 2-oxidoreductase (decarboxylating) (R01528), EC 1.1.1.351, 1.1.1.44
   NADP+ + 6-Phospho-D-gluconate <-> NADPH + CO2 + H+ + D-Ribulose 5-phosphate  (system)
   Genes: CCM_06873

5. D-Ribulose-5-phosphate 3-epimerase (R01529), EC 5.1.3.1
   D-Ribulose 5-phosphate <-> D-Xylulose 5-phosphate  (system)
   Genes: CCM_09525

6. sedoheptulose-7-phosphate:D-glyceraldehyde-3-phosphate glycolaldehyde transferase (R01641), EC 2.2.1.1
   D-Glyceraldehyde 3-phosphate + Sedoheptulose 7-phosphate <-> D-Ribose 5-phosphate + D-Xylulose 5-phosphate  (system)
   Genes: CCM_00345

7. D-Ribose 1,5-phosphomutase (R01057), EC 5.4.2.2, 5.4.2.7
   alpha-D-Ribose 1-phosphate <-> D-Ribose 5-phosphate  (system)
   Genes: CCM_02278

8. beta-D-Fructose 6-phosphate:D-glyceraldehyde-3-phosphate glycolaldehyde transferase (R01830), EC 2.2.1.1
   D-Glyceraldehyde 3-phosphate + beta-D-Fructose 6-phosphate <-> D-Xylulose 5-phosphate + D-Erythrose 4-phosphate  (system)
   Genes: CCM_00345

9. sedoheptulose-7-phosphate:D-glyceraldehyde-3-phosphate glyceronetransferase (R01827), EC 2.2.1.2
   D-Glyceraldehyde 3-phosphate + Sedoheptulose 7-phosphate <-> D-Erythrose 4-phosphate + beta-D-Fructose 6-phosphate  (system)
   Genes: (CCM_03324) or (CCM_08905)

10. 6-phospho-D-gluconate:NAD+ 2-oxidoreductase (decarboxylating) (R10221), EC 1.1.1.343, 1.1.1.351
   NAD+ + 6-Phospho-D-gluconate <-> NADH + CO2 + H+ + D-Ribulose 5-phosphate  (system)
   Genes: CCM_06873

11. beta-D-glucose-6-phosphate:NADP+ 1-oxoreductase (R02736), EC 1.1.1.363, 1.1.1.49
   NADP+ + beta-D-Glucose 6-phosphate <-> NADPH + H+ + D-Glucono-1,5-lactone 6-phosphate  (system)
   Genes: CCM_06983

12. 6-Phospho-D-glucono-1,5-lactone lactonohydrolase (R02035), EC 3.1.1.31
   H2O + D-Glucono-1,5-lactone 6-phosphate <-> 6-Phospho-D-gluconate  (system)
   Genes: CCM_08546

13. ATP:D-Gluconate 6-phosphotransferase (R01737), EC 2.7.1.12
   ATP + D-Gluconic acid <-> ADP + 6-Phospho-D-gluconate  (system)
   Genes: (CCM_01692) or (CCM_05895)

14. beta-D-glucose-6-phosphate:NAD+ 1-oxidoreductase (R10907), EC 1.1.1.363, 1.1.1.388
   NAD+ + beta-D-Glucose 6-phosphate <-> NADH + H+ + D-Glucono-1,5-lactone 6-phosphate  (system)
   Genes: CCM_06983

15. Deoxyribokinase (R02750), EC 2.7.1.15
   ADP + 2-Deoxy-D-ribose 5-phosphate <-> ATP + Deoxyribose  (system)
   Genes: CCM_05337

16. D-glucose:quinone 1-oxidoreductase (R00305), EC 1.1.5.9
   D-Glucose + Quinone <-> D-Glucono-1,5-lactone + Hydroquinone (C15603)  (system)
   Genes: (CCM_07480) or (CCM_07730) or (CCM_09084)

17. D-Glucono-1,5-lactone lactonohydrolase (R01519), EC 3.1.1.17
   H2O + D-Glucono-1,5-lactone <-> D-Gluconic acid  (system)
   Genes: (CCM_06360) or (CCM_07166)

18. D-gluconate:NADP+ 2-oxidoreductase (R01739), EC 1.1.1.215
   NADP+ + D-Gluconic acid <-> NADPH + H+ + 2-Keto-D-gluconic acid  (system)
   Genes: CCM_07243

Genes: CCM_00434, CCM_02500, CCM_04665, CCM_05337, CCM_00462, CCM_01641, CCM_08256, CCM_02278, CCM_06360, CCM_07166, CCM_06873, CCM_09525, CCM_00345, CCM_01692, CCM_05895, CCM_03324, CCM_08905, CCM_08546, CCM_06983, CCM_07480, CCM_07730, CCM_09084, CCM_07243